# Tyrosine metabolism - Haemophilus influenzae F3031 (nontypeable)
KEGG pathway hif00350
Organism: Haemophilus influenzae F3031 (nontypeable) (Prokaryotes > Bacteria > other Gammaproteobacteria > Haemophilus)
Genes are placed on KEGG's reference pathway by orthology. The organism may not use every step.
Class: Metabolism > Amino acid metabolism

## Reactions
- L-Tyrosine <=> 3-(4-Hydroxyphenyl)pyruvate. L-Tyrosine + 2-Oxoglutarate <=> 3-(4-Hydroxyphenyl)pyruvate + L-Glutamate (R00734, EC 2.6.1.1, 2.6.1.9). Catalysed by aspartate aminotransferase: HIBPF_10190; histidinol-phosphate aminotransferase: HIBPF_11050, HIBPF_18590.
